Pathway: Metabolic pathways - Hemiscyllium ocellatum (epaulette shark) (part 12 of 12)
KEGG pathway hoc01100
Organism: Hemiscyllium ocellatum (epaulette shark) (Eukaryotes > Animals > other Vertebrates > Cartilaginous fishes)
Projected from a reference pathway through KEGG orthologs, so not all of it need apply to this organism.

## Further reactions
  Selenohomocysteine <=> L-Selenomethionine. Selenohomocysteine + 5-Methyltetrahydropteroyltri-L-glutamate <=> L-Selenomethionine + Tetrahydropteroyltri-L-glutamate (R09365, EC 2.1.1.13). Catalysed by 5-methyltetrahydrofolate--homocysteine methyltransferase: mtr.
  L-Selenomethionine <=> Methaneselenol. L-Selenomethionine + H2O <=> Methaneselenol + Ammonia + 2-Oxobutanoate (R04770, EC 4.4.1.1). Catalysed by cystathionine gamma-lyase: 132819072, 132832116.
  L-Selenomethionine <=> Selenomethionyl-tRNA(Met). ATP + L-Selenomethionine + tRNA(Met) <=> AMP + Diphosphate + Selenomethionyl-tRNA(Met) (R04773, EC 6.1.1.10). Catalysed by methionyl-tRNA synthetase: mars2 (132820259).
  D-Urobilinogen <=> Bilirubin beta-diglucuronide. Bilirubin beta-diglucuronide + 2 H2O + 3 Reduced acceptor <=> D-Urobilinogen + 2 D-Glucuronate + 3 Acceptor (R04979, EC 3.2.1.31). Catalysed by beta-glucuronidase: gusb.
  GA1 <=> GA2. GA1 + H2O <=> GA2 + D-Galactose (R05112, EC 3.2.1.23). Catalysed by beta-galactosidase: glb1.
  GA2 <=> Lactosylceramide. GA2 + H2O <=> Lactosylceramide + N-Acetyl-D-galactosamine (R03492, EC 3.2.1.52). Catalysed by hexosaminidase: hexb.
  trans-3-Chloroacrylic acid <=> trans-3-Chloroallyl aldehyde. trans-3-Chloroallyl aldehyde + H2O <=> trans-3-Chloroacrylic acid + 2 H+ (R05237, EC 1.2.1.3). Catalysed by aldehyde dehydrogenase (NAD+): 132827074, 132830201, 132830589, 132831435.
  trans-3-Chloroallyl aldehyde <=> trans-3-Chloro-2-propene-1-ol. trans-3-Chloro-2-propene-1-ol + NAD+ <=> trans-3-Chloroallyl aldehyde + NADH + H+ (R05233, EC 1.1.1.1). Catalysed by S-(hydroxymethyl)glutathione dehydrogenase / alcohol dehydrogenase: 132833242.
  cis-3-Chloroacrylic acid <=> cis-3-Chloroallyl aldehyde. cis-3-Chloroallyl aldehyde + H2O <=> cis-3-Chloroacrylic acid + 2 H+ (R05238, EC 1.2.1.3). Catalysed by aldehyde dehydrogenase (NAD+): 132827074, 132830201, 132830589, 132831435.
  cis-3-Chloroallyl aldehyde <=> cis-3-Chloro-2-propene-1-ol. cis-3-Chloro-2-propene-1-ol + NAD+ <=> cis-3-Chloroallyl aldehyde + NADH + H+ (R05234, EC 1.1.1.1). Catalysed by S-(hydroxymethyl)glutathione dehydrogenase / alcohol dehydrogenase: 132833242.
  Chloroacetic acid <=> Chloroacetaldehyde. Chloroacetaldehyde + NAD+ + H2O <=> Chloroacetic acid + NADH + H+ (R05286, EC 1.2.1.3). Catalysed by aldehyde dehydrogenase (NAD+): 132827074, 132830201, 132830589, 132831435.
  Reduced riboflavin <=> Riboflavin. Reduced riboflavin + NADP+ <=> Riboflavin + NADPH + H+ (R05707, EC 1.5.1.30). Catalysed by biliverdin reductase / flavin reductase: blvrb.
  1-Phosphatidyl-1D-myo-inositol 3,5-bisphosphate <=> 1-Phosphatidyl-1D-myo-inositol 3-phosphate. ATP + 1-Phosphatidyl-1D-myo-inositol 3-phosphate <=> ADP + 1-Phosphatidyl-1D-myo-inositol 3,5-bisphosphate (R05802, EC 2.7.1.150). Catalysed by 1-phosphatidylinositol-3-phosphate 5-kinase: pikfyve (132817202).
  GT1aalpha <=> GD1a. CMP-N-acetylneuraminate + GD1a <=> CMP + GT1aalpha (R05945). Catalysed by N-acetylgalactosaminide alpha-2,6-sialyltransferase (sialyltransferase 7F): st6galnac6 (132825909).
  GQ1balpha <=> GT1b. CMP-N-acetylneuraminate + GT1b <=> CMP + GQ1balpha (R05951). Catalysed by N-acetylgalactosaminide alpha-2,6-sialyltransferase (sialyltransferase 7F): st6galnac6.
  GD1a <=> GM1b. CMP-N-acetylneuraminate + GM1b <=> CMP + GD1a (R05959, EC 2.4.3.7). Catalysed by N-acetylgalactosaminide alpha-2,6-sialyltransferase (sialyltransferase 7C): st6galnac3, 132835804; N-acetylgalactosaminide alpha-2,6-sialyltransferase (sialyltransferase 7F): st6galnac6.
  Forssman antigen <=> Globoside. H2O + Forssman antigen <=> N-Acetyl-D-galactosamine + Globoside (R05966, EC 3.2.1.49). Catalysed by alpha-N-acetylgalactosaminidase: 132825571, 132831162.
  Globo-H <=> Galactosylgloboside. GDP-L-fucose + Galactosylgloboside <=> GDP + Globo-H (R05968, EC 2.4.1.69). Catalysed by galactoside 2-L-fucosyltransferase 1/2: 132826575, 132830762, 132830763, 132830764.
  Sialyl-3-paragloboside <=> IV3NeuAc,III3Fuc-nLc4Cer. GDP-L-fucose + Sialyl-3-paragloboside <=> GDP + IV3NeuAc,III3Fuc-nLc4Cer (R06075, EC 2.4.1.-). Catalysed by galactoside alpha-1,3-fucosyltransferase 4: 132816697; galactoside alpha-1,3-fucosyltransferase 7: fut7 (132825637).
  L-Allothreonine <=> Glycine. L-Allothreonine <=> Glycine + Acetaldehyde (R06171, EC 4.1.2.48). Catalysed by threonine aldolase: tha1.
  Gal-TypeIIA glycolipid <=> Type IIIH glycolipid. GDP-L-fucose + Gal-TypeIIA glycolipid <=> GDP + Type IIIH glycolipid (R06031, EC 2.4.1.69). Catalysed by galactoside 2-L-fucosyltransferase 1/2: 132826575, 132830762, 132830763, 132830764.
  20-HETE <=> Arachidonate. Arachidonate + [Reduced NADPH---hemoprotein reductase] + Oxygen <=> 20-HETE + [Oxidized NADPH---hemoprotein reductase] + H2O (R07041, EC 1.14.14.80). Catalysed by long-chain fatty acid omega-monooxygenase: cyp2u1 (132823221).
  11H-14,15-EETA <=> 15(S)-HPETE. 15(S)-HPETE <=> 11H-14,15-EETA (R07043, EC 1.14.14.1). Catalysed by cytochrome P450 family 2 subfamily C: 132836798; cytochrome P450 family 2 subfamily C8: 132836750.
  15(S)-HPETE <=> (15S)-15-Hydroxy-5,8,11-cis-13-trans-eicosatetraenoate. 2 Glutathione + 15(S)-HPETE <=> Glutathione disulfide + (15S)-15-Hydroxy-5,8,11-cis-13-trans-eicosatetraenoate + H2O (R07035, EC 1.11.1.12). Catalysed by phospholipid-hydroperoxide glutathione peroxidase: 132829173.
  15(S)-HPETE <=> 15H-11,12-EETA (R07042, EC 1.14.14.1). Catalysed by cytochrome P450 family 2 subfamily C: 132836798; cytochrome P450 family 2 subfamily C8: 132836750.
  19(S)-HETE <=> Arachidonate. Arachidonate + [Reduced NADPH---hemoprotein reductase] + Oxygen <=> 19(S)-HETE + [Oxidized NADPH---hemoprotein reductase] + H2O (R07046, EC 1.14.14.80). Catalysed by long-chain fatty acid omega-monooxygenase: cyp2u1.
  9(10)-EpOME <=> Linoleate. Linoleate + Oxygen + NADPH + H+ <=> 9(10)-EpOME + NADP+ + H2O (R07055, EC 1.14.14.1). Catalysed by cytochrome P450 family 2 subfamily C: 132836798; cytochrome P450 family 3 subfamily A: 132825492, 132825493, 132825494; cytochrome P450 family 2 subfamily C8: 132836750.
  12(13)-EpOME <=> Linoleate. Linoleate + Oxygen + NADPH + H+ <=> 12(13)-EpOME + NADP+ + H2O (R07056, EC 1.14.14.1). Catalysed by cytochrome P450 family 2 subfamily C: 132836798; cytochrome P450 family 3 subfamily A: 132825492, 132825493, 132825494; cytochrome P450 family 2 subfamily C8: 132836750.
  1-(1-Alkenyl)-sn-glycero-3-phosphoethanolamine <=> O-1-Alk-1-enyl-2-acyl-sn-glycero-3-phosphoethanolamine. O-1-Alk-1-enyl-2-acyl-sn-glycero-3-phosphoethanolamine + H2O <=> 1-(1-Alkenyl)-sn-glycero-3-phosphoethanolamine + Carboxylate (R07379, EC 3.1.1.4). Catalysed by secretory phospholipase A2: 132817302, pla2g12a, 132825295, 132827251, 132827412, pla2g1b, proca1, 132834965, pla2g12b; cytosolic phospholipase A2: 132818040, 132819041; calcium-independent phospholipase A2: pla2g6; HRAS-like suppressor 3: 132805498, 132814498, 132836146, 132836170, 132836171, 132836172.
  1-(1-Alkenyl)-sn-glycero-3-phosphoethanolamine <=> 1-(1-Alkenyl)-sn-glycerol. 1-(1-Alkenyl)-sn-glycero-3-phosphoethanolamine + H2O <=> 1-(1-Alkenyl)-sn-glycerol + Ethanolamine phosphate (R07380, EC 3.1.4.-). Catalysed by ectonucleotide pyrophosphatase/phosphodiesterase family member 6: enpp6 (132826975).
  1-(1-Alkenyl)-sn-glycero-3-phosphoethanolamine <=> 1-(1-Alkenyl)-sn-glycero-3-phosphate. 1-(1-Alkenyl)-sn-glycero-3-phosphoethanolamine + H2O <=> 1-(1-Alkenyl)-sn-glycero-3-phosphate + Ethanolamine (R07388, EC 3.1.4.39). Catalysed by ectonucleotide pyrophosphatase/phosphodiesterase family member 2: enpp2 (132811661); lysophospholipase D: gdpd1 (132830443).
  9-cis-Retinol <=> 9-cis-Retinal. 9-cis-Retinol + NAD+ <=> 9-cis-Retinal + NADH + H+ (R08382, EC 1.1.1.315). Catalysed by 11-cis-retinol dehydrogenase / 3alpha-hydroxysteroid dehydrogenase: rdh5.
  9-cis-Retinal <=> 9-cis-Retinoic acid. 9-cis-Retinal + Oxygen + H2O <=> 9-cis-Retinoic acid + Hydrogen peroxide (R08384, EC 1.2.3.1). Catalysed by aldehyde oxidase: 132817668.
  9-cis-Retinal <=> 9-cis-Retinoic acid. 9-cis-Retinal + NAD+ + H2O <=> 9-cis-Retinoic acid + NADH + H+ (R08385, EC 1.2.1.36). Catalysed by retinal dehydrogenase: 132828042, aldh1a2, aldh1a3.
  9-cis-Retinol <=> 9-cis-Retinal. 9-cis-Retinol + NADP+ <=> 9-cis-Retinal + NADPH + H+ (R08383, EC 1.1.1.-). Catalysed by dehydrogenase/reductase SDR family member 4: dhrs4; retinol dehydrogenase 12: 132813889, zgc:112332, rdh12, si:ch211-107o10.3.
  5alpha-Pregnane-3,20-dione <=> Allopregnanolone. 5alpha-Pregnane-3,20-dione + NADPH + H+ <=> Allopregnanolone + NADP+ (R08957, EC 1.1.1.213). Catalysed by aldo-keto reductase family 1 member C3: 132825023.
  Allopregnanolone <=> 5alpha-Pregnane-3alpha,17alpha-diol-20-one. Allopregnanolone + [Reduced NADPH---hemoprotein reductase] + Oxygen <=> 5alpha-Pregnane-3alpha,17alpha-diol-20-one + [Oxidized NADPH---hemoprotein reductase] + H2O (R13213, EC 1.14.14.19). Catalysed by steroid 17alpha-monooxygenase / 17alpha-hydroxyprogesterone deacetylase: cyp17a1.
  5alpha-Pregnan-20alpha-ol-3-one <=> 5alpha-Pregnane-3alpha,20alpha-diol. 5alpha-Pregnan-20alpha-ol-3-one + NADPH + H+ <=> 5alpha-Pregnane-3alpha,20alpha-diol + NADP+ (R08960, EC 1.1.1.213). Catalysed by aldo-keto reductase family 1 member C3: 132825023.
  N-Acetyl-D-galactosamine <=> N-Acetyl-alpha-D-galactosamine 1-phosphate. N-Acetyl-D-galactosamine + ATP <=> N-Acetyl-alpha-D-galactosamine 1-phosphate + ADP (R08967, EC 2.7.1.157). Catalysed by N-acetylgalactosamine kinase: galk2 (132834393).
  Links Long-chain acyl-CoA and CoA. Long-chain acyl-CoA + H2O <=> Long-chain fatty acid + CoA (R09450, EC 3.1.2.2). Catalysed by acyl-coenzyme A thioesterase 1/2/4: 132817840, 132817842, 132818174; acyl-coenzyme A thioesterase 7: acot7; acyl-coenzyme A thioesterase MBLAC2: mblac2 (132827493).
  Prostaglandin F2alpha <=> Prostaglandin H2. Thioredoxin + Prostaglandin H2 <=> Thioredoxin disulfide + Prostaglandin F2alpha (R09506, EC 1.11.1.20). Catalysed by prostamide/prostaglandin F2alpha synthase: prxl2b (132833586).
  FADH2 <=> FAD. FAD + NADPH + H+ <=> FADH2 + NADP+ (R09520, EC 1.5.1.30). Catalysed by biliverdin reductase / flavin reductase: blvrb.
  Phosphatidylinositol-3,4,5-trisphosphate <=> 1-Phosphatidyl-1D-myo-inositol 3,4-bisphosphate. Phosphatidylinositol-3,4,5-trisphosphate + H2O <=> 1-Phosphatidyl-1D-myo-inositol 3,4-bisphosphate + Orthophosphate (R09827, EC 3.1.3.36, 3.1.3.86). Catalysed by inositol polyphosphate 5-phosphatase INPP5B/F: ocrl, inpp5b; phosphatidylinositol-3,4,5-trisphosphate 5-phosphatase 1: inpp5d (132821940); phosphatidylinositol-3,4,5-trisphosphate 5-phosphatase 2: inppl1a (132816576), 132820378; inositol polyphosphate 5-phosphatase INPP5E: inpp5e; synaptojanin: 132819805, synj1.
  Leukotriene C4 <=> Leukotriene D4. Leukotriene C4 + H2O <=> Leukotriene D4 + L-Glutamate (R09875, EC 3.4.19.14). Catalysed by gamma-glutamyltranspeptidase / glutathione hydrolase / leukotriene-C4 hydrolase: 132827232, 132827233, 132827423, 132829824.
  2,3-Epoxymenaquinone <=> Menaquinol. 2,3-Epoxymenaquinone + Gla protein + H2O <=> Menaquinol + Gla protein precursor + CO2 + Oxygen (R09991, EC 4.1.1.90). Catalysed by vitamin K-dependent gamma-carboxylase: ggcx.
  2,3-Epoxymenaquinone <=> Menaquinone. 2,3-Epoxymenaquinone + Dithiothreitol <=> Menaquinone + Oxidized dithiothreitol + H2O (R09992, EC 1.17.4.4). Catalysed by vitamin-K-epoxide reductase (warfarin-sensitive): 132808900, vkorc1l1.
  N-Acetylaspartylglutamylglutamate <=> N-Acetylaspartylglutamate. N-Acetylaspartylglutamylglutamate + H2O <=> N-Acetylaspartylglutamate + L-Glutamate (R10688, EC 3.4.17.21). Catalysed by glutamate carboxypeptidase II (folate hydrolase 1): naalad2 (132816415).
  N-Acetylaspartylglutamate <=> N-Acetyl-L-aspartate. ATP + N-Acetyl-L-aspartate + L-Glutamate <=> ADP + Orthophosphate + N-Acetylaspartylglutamate (R10678, EC 6.3.2.41). Catalysed by beta-citrylglutamate/N-acetylaspartylglutamate synthase: rimkla.
  N-Acetylaspartylglutamate <=> N-Acetyl-L-aspartate. N-Acetylaspartylglutamate + H2O <=> N-Acetyl-L-aspartate + L-Glutamate (R10687, EC 3.4.17.21). Catalysed by glutamate carboxypeptidase II (folate hydrolase 1): naalad2.
  Very-long-chain (3R)-3-hydroxyacyl-CoA <=> Very-long-chain 3-oxoacyl-CoA. Very-long-chain (3R)-3-hydroxyacyl-CoA + NADP+ <=> Very-long-chain 3-oxoacyl-CoA + NADPH + H+ (R10826, EC 1.1.1.330). Catalysed by 17beta-estradiol 17-dehydrogenase / very-long-chain 3-oxoacyl-CoA reductase: 132824494, 132835198.
  Very-long-chain (3R)-3-hydroxyacyl-CoA <=> Very-long-chain trans-2,3-dehydroacyl-CoA. Very-long-chain (3R)-3-hydroxyacyl-CoA <=> Very-long-chain trans-2,3-dehydroacyl-CoA + H2O (R10827, EC 4.2.1.134). Catalysed by very-long-chain (3R)-3-hydroxyacyl-CoA dehydratase: hacd1 (132816112), hacd2 (132817730), hacd4 (132825647), hacd3 (132834372).
  1-Phosphatidyl-1D-myo-inositol 3,5-bisphosphate <=> 1-Phosphatidyl-1D-myo-inositol 5-phosphate. 1-Phosphatidyl-1D-myo-inositol 3,5-bisphosphate + H2O <=> 1-Phosphatidyl-1D-myo-inositol 5-phosphate + Orthophosphate (R10928, EC 3.1.3.95). Catalysed by myotubularin: mtm1; myotubularin-related protein 1/2: mtmr1b (132820364); myotubularin-related protein 3/4: mtmr3 (132827147), mtmr4 (132830600); myotubularin-related protein 6/7/8: mtmr6 (132816472), mtmr7b (132819147), mtmr8 (132820168); myotubularin-related protein 14: mtmr14 (132822271).
  1-Phosphatidyl-1D-myo-inositol 5-phosphate <=> 1-Phosphatidyl-D-myo-inositol 4,5-bisphosphate. ATP + 1-Phosphatidyl-1D-myo-inositol 5-phosphate <=> ADP + 1-Phosphatidyl-D-myo-inositol 4,5-bisphosphate (R05803, EC 2.7.1.149). Catalysed by 1-phosphatidylinositol-5-phosphate 4-kinase: 132808959, pip4k2aa (132816118), 132831016.
  (S)-2-Aminobutanoate <=> 2-Oxobutanoate. (S)-2-Aminobutanoate + 2-Oxoglutarate <=> 2-Oxobutanoate + L-Glutamate (R10991, EC 2.6.1.42). Catalysed by branched-chain amino acid aminotransferase: 132826790, 132831521.
  (S)-2-Aminobutanoate <=> 2-Oxobutanoate. L-Alanine + 2-Oxobutanoate <=> Pyruvate + (S)-2-Aminobutanoate (R10992, EC 2.6.1.44). Catalysed by alanine-glyoxylate transaminase / (R)-3-amino-2-methylpropionate-pyruvate transaminase: agxt2.
  (S)-2-Aminobutanoate <=> gamma-L-Glutamyl-L-2-aminobutyrate. ATP + L-Glutamate + (S)-2-Aminobutanoate <=> ADP + Orthophosphate + gamma-L-Glutamyl-L-2-aminobutyrate (R10993, EC 6.3.2.2). Catalysed by glutamate---cysteine ligase catalytic subunit: gclc; glutamate---cysteine ligase regulatory subunit: gclm, 132835828.
  gamma-L-Glutamyl-L-2-aminobutyrate <=> Ophthalmate. ATP + gamma-L-Glutamyl-L-2-aminobutyrate + Glycine <=> ADP + Orthophosphate + Ophthalmate (R10994, EC 6.3.2.3). Catalysed by glutathione synthase: gss.
  1-Phosphatidyl-1D-myo-inositol 3,5-bisphosphate <=> 1-Phosphatidyl-1D-myo-inositol 3-phosphate. 1-Phosphatidyl-1D-myo-inositol 3,5-bisphosphate + H2O <=> 1-Phosphatidyl-1D-myo-inositol 3-phosphate + Orthophosphate (R12124, EC 3.1.3.-). Catalysed by phosphatidylinositol 3,5-bisphosphate 5-phosphatase: fig4a (132831235).
  Polyprenol <=> Dolichol. Dolichol + NADP+ <=> Polyprenol + NADPH + H+ (R12299, EC 1.3.1.94). Catalysed by 3-oxo-5-alpha-steroid 4-dehydrogenase 3 / polyprenol reductase: srd5a3.
  Dolichol <=> Dolichyl phosphate. CTP + Dolichol <=> CDP + Dolichyl phosphate (R01018, EC 2.7.1.108). Catalysed by dolichol kinase: dolk (132825884).
  Dolichol <=> Dolichal. Dolichol + NADP+ <=> Dolichal + NADPH + H+ (R13403, EC 1.1.1.441). Catalysed by polyprenol dehydrogenase [NAD(P)H]: dhrsx (132816878).
  Dolichal <=> ditrans,polycis-Polyprenal. Dolichal + NADP+ <=> ditrans,polycis-Polyprenal + NADPH + H+ (R13444, EC 1.3.1.94). Catalysed by 3-oxo-5-alpha-steroid 4-dehydrogenase 3 / polyprenol reductase: srd5a3.
  C22972 <=> C22966 + Hexadecanoic acid. C22972 + H2O <=> C22966 + Hexadecanoic acid (R12687, EC 3.-.-.-). Catalysed by GPI inositol-deacylase: pgap1.
  C22966 <=> C22967. C22966 + H2O <=> C22967 + Unsaturated fatty acid (R13395, EC 3.1.1.-). Catalysed by post-GPI attachment to proteins factor 3: pgap3.
  Sialyl-3-paragloboside <=> IV4GalNAcb-SPG ganglioside. Sialyl-3-paragloboside + UDP-N-acetyl-D-galactosamine <=> IV4GalNAcb-SPG ganglioside + UDP (R13169, EC 2.4.1.165). Catalysed by beta-1,4-N-acetylgalactosaminyltransferase 2: 132830701, 132830756, 132830757, 132830758, 132830759, 132830803, 132830825.
  5alpha-Pregnane-3,20-dione <=> 5alpha-Pregnan-17alpha-ol-3,20-dione. 5alpha-Pregnane-3,20-dione + [Reduced NADPH---hemoprotein reductase] + Oxygen <=> 5alpha-Pregnan-17alpha-ol-3,20-dione + [Oxidized NADPH---hemoprotein reductase] + H2O (R13212, EC 1.14.14.19). Catalysed by steroid 17alpha-monooxygenase / 17alpha-hydroxyprogesterone deacetylase: cyp17a1.
  (GlcN)1 (Man)3 (EtN)2 (P)2 (protein)1 (Ino-P)1 <=> (GalNAc)1 (GlcN)1 (Man)3 (EtN)2 (P)2 (protein)1 (Ino-P)1. UDP-N-acetyl-D-galactosamine + G13046 <=> UDP + G13350 (R13390). Catalysed by post-GPI attachment to proteins factor 4: pgap4 (132833975).
  Polyprenol <=> ditrans,polycis-Polyprenal. Polyprenol + NAD+ <=> ditrans,polycis-Polyprenal + NADH + H+ (R13402, EC 1.1.1.441). Catalysed by polyprenol dehydrogenase [NAD(P)H]: dhrsx.
  21-Deoxycortisol <=> 11beta-Hydroxyandrost-4-ene-3,17-dione. 21-Deoxycortisol + [Reduced NADPH---hemoprotein reductase] + Oxygen <=> 11beta-Hydroxyandrost-4-ene-3,17-dione + Acetate + [Oxidized NADPH---hemoprotein reductase] + H2O (R13460, EC 1.14.14.32). Catalysed by steroid 17alpha-monooxygenase / 17alpha-hydroxyprogesterone deacetylase: cyp17a1.
  Acyl-[acyl-carrier protein] + Malonyl-[acyl-carrier protein] <=> 3-Oxoacyl-[acyl-carrier protein] + CO2 + Acyl-carrier protein (R02768, EC 2.3.1.179). Catalysed by 3-oxoacyl-[acyl-carrier-protein] synthase II: oxsm.

## Other genes on the map
  uqcrfs1 (132823707): cytochrome b-c1 complex subunit Rieske, mitochondrial [K00411; EC 7.1.1.8]
  cyc1 (132822834): ubiquinol-cytochrome c reductase cytochrome c1 subunit [K00413]
  132822203: cytochrome b-c1 complex subunit 1, mitochondrial-like [K00414]
  uqcrc2b (132825177): cytochrome b-c1 complex subunit 2, mitochondrial [K00415]
  132831226: cytochrome b-c1 complex subunit 2, mitochondrial-like [K00415]
  uqcrh (132818803): ubiquinol-cytochrome c reductase subunit 6 [K00416]
  uqcrb (132815473): ubiquinol-cytochrome c reductase subunit 7 [K00417]
  132829126: cytochrome b-c1 complex subunit 8-like [K00418]
  uqcr10 (132827151): ubiquinol-cytochrome c reductase subunit 9 [K00419]
  132829002: ubiquinol-cytochrome c reductase subunit 10 [K00420]
  132816172: stearoyl-CoA desaturase 5-like isoform X1 [K00507; EC 1.14.19.1]
  132835075: acyl-CoA desaturase-like [K00507; EC 1.14.19.1]
  132820719: galactosylgalactosylxylosylprotein 3-beta-glucuronosyltransferase 1-like [K00735; EC 2.4.1.135]
  132829542: galactosylgalactosylxylosylprotein 3-beta-glucuronosyltransferase 1-like [K00735; EC 2.4.1.135]
  st6gal2a (132816751): beta-galactoside alpha-2,6-sialyltransferase 2 [K00779; EC 2.4.3.1]
  132820669: potassium-transporting ATPase subunit beta-like [K01543; EC 7.2.2.19]
  132829488: potassium-transporting ATPase alpha chain 2-like [K01544; EC 7.2.2.19]
  132834294: D-glucuronyl C5-epimerase-like [K01793; EC 5.1.3.17]
  atp5pb (132828375): F-type H+-transporting ATPase subunit b [K02127]
  132833404: F-type H+-transporting ATPase subunit e [K02129]
  atp5mf (132825252): F-type H+-transporting ATPase subunit f [K02130]
  132831304: F-type H+-transporting ATPase subunit f [K02130]
  atp5pf (132820869): F-type H+-transporting ATPase subunit 6 [K02131]
  atp5f1a (132829319): F-type H+-transporting ATPase subunit alpha [K02132]
  atp5f1b (132817071): ATP synthase subunit beta, mitochondrial [K02133; EC 7.1.2.2]
  atp5f1d (132828830): F-type H+-transporting ATPase subunit delta [K02134]
  132822057: ATP synthase subunit epsilon, mitochondrial-like [K02135]
  atp5f1c (132826846): F-type H+-transporting ATPase subunit gamma [K02136]
  atp5po (132820853): F-type H+-transporting ATPase subunit O [K02137]
  atp5pd (132827697): F-type H+-transporting ATPase subunit d [K02138]
  atp5mg (132829601): F-type H+-transporting ATPase subunit g [K02140]
  atp6v1h (132815420): V-type H+-transporting ATPase subunit H [K02144]
  atp6v1ab (132816371): V-type proton ATPase catalytic subunit A isoform X1 [K02145; EC 7.1.2.2]
  atp6v0d1 (132823751): V-type H+-transporting ATPase subunit d [K02146]
  132830131: V-type H+-transporting ATPase subunit d [K02146]
  132822324: V-type proton ATPase subunit B-like isoform X1 [K02147]
  atp6v1c1a (132813720): V-type H+-transporting ATPase subunit C [K02148]
  132834522: V-type H+-transporting ATPase subunit C [K02148]
  atp6v1d (132818140): V-type H+-transporting ATPase subunit D [K02149]
  132824945: V-type H+-transporting ATPase subunit E [K02150]
  atp6v1f (132826876): V-type H+-transporting ATPase subunit F [K02151]
  132825659: V-type proton ATPase subunit G 1-like [K02152]
  132827774: V-type proton ATPase subunit G 1-like [K02152]
  atp6v0e1 (132823170): V-type H+-transporting ATPase subunit e [K02153]
  atp6v0e2 (132826533): V-type H+-transporting ATPase subunit e [K02153]
  atp6v0cb (132825413): V-type H+-transporting ATPase 16kDa proteolipid subunit [K02155]
  cox11 (132820266): cytochrome c oxidase assembly protein subunit 11 [K02258]
  132820797: cytochrome c oxidase assembly protein subunit 17 [K02260]
  cox4i1 (132823651): cytochrome c oxidase subunit 4 isoform 1, mitochondrial isoform X1 [K02263]
  132834671: cytochrome c oxidase subunit 5a [K02264]
  132836981: cytochrome c oxidase subunit 5b [K02265]
  132824545: cytochrome c oxidase subunit 6A1, mitochondrial-like [K02266]
  132825264: cytochrome c oxidase subunit 6b [K02267]
  132815393: cytochrome c oxidase subunit 6C-like [K02268]
  132820147: cytochrome c oxidase subunit 7b [K02271]
  132827437: cytochrome c oxidase subunit 7c [K02272]
  si:dkey-85n7.8 (132817978): cytochrome c oxidase subunit 8 [K02273]
  132824222: cytochrome c oxidase subunit 8 [K02273]
  gnpda2 (132819506): glucosamine-6-phosphate isomerase 2 [K02564; EC 3.5.99.6]
  gnpda1 (132823233): glucosamine-6-phosphate isomerase 1 isoform X1 [K02564; EC 3.5.99.6]
  ndst1b (132823493): bifunctional heparan sulfate N-deacetylase/N-sulfotransferase 1b [K02576; EC 3.5.1.-, 2.8.2.8]
  ndst2a (132835071): bifunctional heparan sulfate N-deacetylase/N-sulfotransferase 2 [K02577; EC 3.5.1.-, 2.8.2.8]
  ndst3 (132820393): bifunctional heparan sulfate N-deacetylase/N-sulfotransferase 4 [K02579; EC 3.5.1.-, 2.8.2.8]
  slc33a1 (132821889): MFS transporter, PAT family, solute carrier family 33 (acetyl-CoA transportor), member 1 [K03372; EC 2.3.1.-]
  atp6v0b (132819123): V-type H+-transporting ATPase 21kDa proteolipid subunit [K03661]
  atp6ap1a (132823998): V-type H+-transporting ATPase S1 subunit [K03662]
  132824982: V-type H+-transporting ATPase S1 subunit [K03662]
  132820827: type 2 lactosamine alpha-2,3-sialyltransferase-like isoform X1 [K03792; EC 2.4.3.6]
  ndufs4 (132818869): NADH dehydrogenase (ubiquinone) Fe-S protein 4 [K03937]
  ndufs5 (132829997): NADH dehydrogenase (ubiquinone) Fe-S protein 5 [K03938]
  ndufs6 (132815626): NADH dehydrogenase (ubiquinone) Fe-S protein 6 [K03939]
  ndufa1 (132820116): NADH dehydrogenase (ubiquinone) 1 alpha subcomplex subunit 1 [K03945]
  ndufa2 (132823505): NADH dehydrogenase (ubiquinone) 1 alpha subcomplex subunit 2 [K03946]
  132816030: NADH dehydrogenase (ubiquinone) 1 alpha subcomplex subunit 4 [K03948]
  coxfa4b (132830720): NADH dehydrogenase (ubiquinone) 1 alpha subcomplex subunit 4 [K03948]
  ndufa6 (132831253): NADH dehydrogenase (ubiquinone) 1 alpha subcomplex subunit 6 [K03950]
  ndufa8 (132825679): NADH dehydrogenase (ubiquinone) 1 alpha subcomplex subunit 8 [K03952]
  ndufa9a (132826903): NADH dehydrogenase (ubiquinone) 1 alpha subcomplex subunit 9 [K03953]
  ndufa10 (132817558): NADH dehydrogenase (ubiquinone) 1 alpha subcomplex subunit 10 [K03954]
  132815210: acyl carrier protein, mitochondrial-like [K03955]
  132825214: acyl carrier protein, mitochondrial-like [K03955]
  ndufa11 (132829122): NADH dehydrogenase (ubiquinone) 1 alpha subcomplex subunit 11 [K03956]
  ndufb2 (132824954): NADH dehydrogenase (ubiquinone) 1 beta subcomplex subunit 2 [K03958]
  ndufb3 (132817563): NADH dehydrogenase (ubiquinone) 1 beta subcomplex subunit 3 [K03959]
  ndufb4 (132820792): NADH dehydrogenase (ubiquinone) 1 beta subcomplex subunit 4 [K03960]
  ndufb5 (132821528): NADH dehydrogenase (ubiquinone) 1 beta subcomplex subunit 5 [K03961]
  ndufb6 (132824742): NADH dehydrogenase (ubiquinone) 1 beta subcomplex subunit 6 [K03962]
  ndufb7 (132835960): NADH dehydrogenase (ubiquinone) 1 beta subcomplex subunit 7 [K03963]
  ndufb8 (132835105): NADH dehydrogenase (ubiquinone) 1 beta subcomplex subunit 8 [K03964]
  ndufb9 (132813514): NADH dehydrogenase (ubiquinone) 1 beta subcomplex subunit 9 [K03965]
  ndufb10 (132825517): NADH dehydrogenase (ubiquinone) 1 beta subcomplex subunit 10 [K03966]
  ndufc1 (132833393): NADH dehydrogenase (ubiquinone) 1 subunit C1 [K03967]
  ndufc2 (132816843): NADH dehydrogenase (ubiquinone) 1 subunit C2 [K03968]
  gpaa1 (132816185): GPI-anchor transamidase subunit GAA1 [K05289]
  pigk (132818852): GPI-anchor transamidase subunit K [K05290]
  pigs (132830509): GPI-anchor transamidase subunit S [K05291]
  pigt (132822866): GPI-anchor transamidase subunit T [K05292]
  pigu (132822793): GPI-anchor transamidase subunit U [K05293]
  132817493: cytochrome c iso-1/iso-2 [K08738]
  b4galnt3b (132824950): beta-1,4-N-acetylgalactosaminyltransferase 3 isoform X1 [K09656; EC 2.4.1.244]
  b4galnt4a (132824154): N-acetyl-beta-glucosaminyl-glycoprotein 4-beta-N-acetylgalactosaminyltransferase 1 isoform X1 [K09657; EC 2.4.1.244]
  132815530: carbohydrate 4-sulfotransferase 9 [K09673; EC 2.8.2.-]
  chst10 (132816731): carbohydrate 3-sulfotransferase 10 [K09674; EC 2.8.2.-]
  b3gat2 (132806893): galactosylgalactosylxylosylprotein 3-beta-glucuronosyltransferase 2 [K10157; EC 2.4.1.135]
  132824406: acyl-CoA (8-3)-desaturase-like [K10224; EC 1.14.19.44]
  ndufb11 (132809075): NADH dehydrogenase (ubiquinone) 1 beta subcomplex subunit 11 [K11351]
  ndufa12 (132826803): NADH dehydrogenase (ubiquinone) 1 alpha subcomplex subunit 12 [K11352]
  ndufa13 (132828924): NADH dehydrogenase (ubiquinone) 1 alpha subcomplex subunit 13 [K11353]
  pdhx (132824144): dihydrolipoamide dehydrogenase-binding protein of pyruvate dehydrogenase complex [K13997]
  132828172: 6-phosphofructo-2-kinase/fructose-2, 6-bisphosphatase 2-like isoform X1 [K19029; EC 2.7.1.105, 3.1.3.46]
  132822201: 6-phosphofructo-2-kinase/fructose-2, 6-bisphosphatase 4-like isoform X1 [K19030; EC 2.7.1.105, 3.1.3.46]

## Modules complete in this genome
  Steroid hormone biosynthesis, cholesterol => pregnenolone => progesterone (M00107)
  C19/C18-Steroid hormone biosynthesis, pregnenolone => androstenedione => estrone (M00110)
  Serine biosynthesis, glycerate-3P => serine (M00020)
  GABA (gamma-Aminobutyrate) shunt (M00027)
  Thyroid hormone biosynthesis, tyrosine => triiodothyronine/thyroxine (M00043)
  Urea cycle (M00029)
  Methionine degradation (M00035)
  Ubiquinone biosynthesis, eukaryotes, 4-hydroxybenzoate + polyprenyl-PP => ubiquinone (M00128)
  Ascorbate biosynthesis, animals, glucose-1P => ascorbate (M00129)
  Pyrimidine degradation, uracil => beta-alanine, thymine => 3-aminoisobutanoate (M00046)
  De novo purine biosynthesis, PRPP + glutamine => IMP (M00048)
  Adenine ribonucleotide biosynthesis, IMP => ADP,ATP (M00049)
  Guanine ribonucleotide biosynthesis, IMP => GDP,GTP (M00050)
  Pyrimidine ribonucleotide biosynthesis, UMP => UDP/UTP,CDP/CTP (M00052)
  Inositol phosphate metabolism, PI=> PIP2 => Ins(1,4,5)P3 => Ins(1,3,4,5)P4 (M00130)
  Inositol phosphate metabolism, Ins(1,3,4,5)P4 => Ins(1,3,4)P3 => myo-inositol (M00131)
  Inositol phosphate metabolism, Ins(1,3,4)P3 => phytate (M00132)
  Polyamine biosynthesis, arginine => ornithine => putrescine (M00134)
  Lysine degradation, lysine => saccharopine => acetoacetyl-CoA (M00032)
  Deoxyribonucleotide biosynthesis, ADP/GDP/CDP/UDP => dATP/dGTP/dCTP/dUTP (M00053)
  Methionine salvage pathway (M00034)
  Leucine degradation, leucine => acetoacetate + acetyl-CoA (M00036)
  beta-Oxidation, acyl-CoA synthesis (M00086)
  GABA biosynthesis, eukaryotes, putrescine => GABA (M00135)
  Lactosylceramide biosynthesis (M00066)
  C1-unit interconversion, eukaryotes (M00141)
  N-glycan precursor biosynthesis (M00055)
  Glycosaminoglycan biosynthesis, linkage tetrasaccharide (M00057)
  Glycosaminoglycan biosynthesis, chondroitin sulfate backbone (M00058)
  Glycosaminoglycan biosynthesis, heparan sulfate backbone (M00059)
  Cysteine biosynthesis, homocysteine + serine => cysteine (M00338)
  Melatonin biosynthesis, animals, tryptophan => serotonin => melatonin (M00037)
  Tryptophan metabolism, tryptophan => kynurenine => 2-aminomuconate (M00038)
  Catecholamine biosynthesis, tyrosine => dopamine => noradrenaline => adrenaline (M00042)
  Tyrosine degradation, tyrosine => homogentisate (M00044)
  Histidine degradation, histidine => N-formiminoglutamate => glutamate (M00045)
  Creatine pathway (M00047)
  Citrate cycle, first carbon oxidation, oxaloacetate => 2-oxoglutarate (M00010)
  Pentose phosphate pathway (Pentose phosphate cycle) (M00004)
  PRPP biosynthesis, ribose-5P => PRPP (M00005)
  Pentose phosphate pathway, oxidative phase, glucose-6P => ribulose-5P (M00006)
  Glutathione biosynthesis, glutamate => glutathione (M00118)
  Fatty acid elongation in endoplasmic reticulum (M00415)
  Pentose phosphate pathway, non-oxidative phase, fructose-6P => ribose-5P (M00007)
  Cholecalciferol biosynthesis (M00103)
  Glucuronate pathway (uronate pathway) (M00014)
  Proline biosynthesis, glutamate => proline (M00015)
  Coenzyme A biosynthesis, pantothenate => CoA (M00120)
  Acylglycerol degradation (M00098)
  Sphingosine biosynthesis (M00099)
  Propanoyl-CoA metabolism, propanoyl-CoA => succinyl-CoA (M00741)
  Purine degradation, xanthine => urea (M00546)
  UDP-Glc biosynthesis, Glc => UDP-Glc (M00549)
  Betaine biosynthesis, choline => betaine (M00555)
  Glycine cleavage system (M00621)
  Galactose degradation, Leloir pathway, galactose => alpha-D-glucose-1P (M00632)
  UDP-Gal biosynthesis, Gal => UDP-Gal (M00554)
  Sulfoglycolipids biosynthesis, ceramide/1-alkyl-2-acylglycerol => sulfatide/seminolipid (M00067)
  Glycosphingolipid biosynthesis, ganglio series, LacCer => GT3 (M00069)
  Glycosphingolipid biosynthesis, lacto-series, LacCer => Lc4Cer (M00070)
  Glycosphingolipid biosynthesis, neolacto-series, LacCer => nLc4Cer (M00071)
  N-glycosylation by oligosaccharyltransferase (M00072)
  N-glycan biosynthesis, complex type (M00075)
  Dermatan sulfate degradation (M00076)
  Chondroitin sulfate degradation (M00077)
  V-type ATPase, eukaryotes (M00160)
  Heparan sulfate degradation (M00078)
  Keratan sulfate degradation (M00079)
  Fatty acid biosynthesis, initiation (M00082)
  Fatty acid biosynthesis, elongation (M00083)
  Pyruvate oxidation, pyruvate => acetyl-CoA (M00307)
  Fatty acid elongation in mitochondria (M00085)
  beta-Oxidation (M00087)
  Triacylglycerol biosynthesis (M00089)
  Phosphatidylcholine (PC) biosynthesis, choline => PC (M00090)
  Phosphatidylcholine (PC) biosynthesis, PE => PC (M00091)
  Phosphatidylethanolamine (PE) biosynthesis, ethanolamine => PE (M00092)
  Ceramide biosynthesis (M00094)
  beta-Oxidation, peroxisome, VLCFA (M00861)
  Heme biosynthesis, animals and fungi, glycine => heme (M00868)
  Tetrahydrobiopterin biosynthesis, GTP => BH4 (M00842)
  Arginine biosynthesis, ornithine => arginine (M00844)
  Glycogen degradation, glycogen => glucose-6P (M00855)
  Glycogen biosynthesis, glucose-1P => glycogen/starch (M00854)
  Lipoic acid biosynthesis, eukaryotes, octanoyl-ACP => dihydrolipoyl-H (M00882)
  Lipoic acid biosynthesis, animals and bacteria, octanoyl-ACP => dihydrolipoyl-H => dihydrolipoyl-E2 (M00883)
  Molybdenum cofactor biosynthesis, GTP => molybdenum cofactor (M00880)
  UDP-GlcNAc biosynthesis, eukaryotes, Fru-6P => UDP-GlcNAc (M00892)
  O-glycan biosynthesis, mannose type (core M3) (M00872)
  beta-Oxidation, peroxisome, tri/dihydroxycholestanoyl-CoA => choloyl/chenodeoxycholoyl-CoA (M00862)
  Pyrimidine deoxyribonucleotide biosynthesis, UDP => dTTP (M00938)
  Proline degradation, proline => glutamate (M00970)
  Proline metabolism (M00972)
  Guanine ribonucleotide degradation, GMP => Urate (M00959)
  CMP-Neu5Ac/Neu5Gc biosynthesis, animals, UDP-GlcNAc => CMP-Neu5Ac => CMP-Neu5Gc (M00955)
  Betaine metabolism, animals, betaine => glycine (M00974)
  Adenine ribonucleotide degradation, AMP => Urate (M00958)
  GDP-L-Fuc biosynthesis, GDP-Man => GDP-L-Fuc (M01016)
  GPI-anchor remodeling (M00983)
  UDP-GlcNAc biosynthesis, GlcNAc => UDP-GlcNAc (M01003)
  GDP-Man biosynthesis, Man => GDP-Man (M01015)
  GDP-L-Fuc biosynthesis, L-Fuc => GDP-L-Fuc (M01001)
  GDP-Man biosynthesis, Fru-6P => GDP-Man (M01000)
  C19-Steroid hormone biosynthesis, pregnenolone => testosterone => dihydrotestosterone (M00976)
